Reactions with no subsystem in Magnetospirillum magneticum (strain AMB-1 / ATCC 700264) (part 4 of 5)
Subsystem of Path2Models BMID000000141680, a genome-scale metabolic model of Magnetospirillum magneticum (strain AMB-1 / ATCC 700264). It holds 712 reactions and 551 genes.

430. MNXR37961_i, EC 2.4.-.-
   H(+) + ADP + lipid A-core ⇌ ADP-L-glycero-beta-D-manno-heptose + galactosyl-(glucosyl)3-(heptosyl)3-Kdo2-lipid A-bisphosphate  (intracellular)

431. MNXR37953_i, EC 2.4.-.-
   2 H(+) + ADP-L-glycero-beta-D-manno-heptose + Kdo2-lipid A(6-) ⇌ ADP + heptosyl-Kdo2-lipid A  (intracellular)

432. RXN-14063
   adenosylcobinamide + GTP ⇌ adenosylcobinamide phosphate(1-) + GDP(2-) + H(+)  (intracellular)
   Genes: MetaCyc_GJNU_4478_MONOMER

433. MNXR61609_i, EC 2.7.1.156
   H(+) + a purine diphosphate + adenosylcobinamide phosphate(1-) ⇌ a purine triphosphate + adenosylcobinamide  (intracellular)
   Genes: MetaCyc_GJNU_4478_MONOMER

434. Itaconate:CoA ligase (GDP-forming) (MNXR55661_i), EC 6.2.1.4
   H(+) + CoA + itaconate(2-) + GTP ⇌ itaconyl-CoA(5-) + GDP(2-) + phosphate  (intracellular)
   Genes: MetaCyc_GJNU_4006_MONOMER

435. MNXR63988_i, EC 1.17.4.-
   H2O + dGDP + an oxidized NrdH glutaredoxin-like protein ⇌ GDP(2-) + a reduced NrdH glutaredoxin-like protein  (intracellular)

436. MNXR62119_i, EC 1.17.4.-
   CDP + an oxidized NrdH glutaredoxin-like protein ⇌ H2O + dCDP + a reduced NrdH glutaredoxin-like protein  (intracellular)

437. MNXR63986_i, EC 1.17.4.-
   UDP + a reduced NrdH glutaredoxin-like protein ⇌ H2O + dUDP + an oxidized NrdH glutaredoxin-like protein  (intracellular)

438. MNXR63987_i, EC 1.17.4.-
   H2O + dADP + an oxidized NrdH glutaredoxin-like protein ⇌ ADP + a reduced NrdH glutaredoxin-like protein  (intracellular)

439. MNXR63793_i, EC 2.3.1.41
   H(+) + a hexanoyl-[acp] + malonyl-CoA ⇌ CoA + CO(2) + a 3-oxo-octanoyl-[acp]  (intracellular)
   Genes: MetaCyc_GJNU_2132_MONOMER or MetaCyc_GJNU_2531_MONOMER

440. MNXR23868_i, EC 1.1.1.100
   H(+) + NADPH + a 3-oxo-octanoyl-[acp] ⇌ a (R)-3-hydroxyoctanoyl-[acp] + NADP(+)  (intracellular)

441. MNXR20007_i, EC 4.2.1.59
   H2O + a trans oct-2-enoyl-[acp] ⇌ a (R)-3-hydroxyoctanoyl-[acp]  (intracellular)

442. MNXR20965_i, EC 1.1.1.100
   H(+) + a 3-oxo-cis-Δ7-tetradecenoyl-[acp] + NADPH ⇌ a 3R-hydroxy cis Δ7-tetradecenoyl-[acp] + NADP(+)  (intracellular)

443. MNXR20966_i, EC 4.2.1.59
   a 3R-hydroxy cis Δ7-tetradecenoyl-[acp] ⇌ a trans-Δ3-cis-Δ7-tetradecenoyl-[acp] + H2O  (intracellular)

444. MNXR20969_i, EC 1.1.1.100
   H(+) + a 3-oxo-cis-Δ9-hexadecenoyl-[acp] + NADPH ⇌ a 3R-hydroxy cis Δ9-hexadecenoyl-[acp] + NADP(+)  (intracellular)

445. MNXR20970_i, EC 4.2.1.59
   a 3R-hydroxy cis Δ9-hexadecenoyl-[acp] ⇌ a trans-Δ3-cis-Δ9-hexadecenoyl-[acp] + H2O  (intracellular)

446. MNXR21506_i, EC 1.1.1.100
   H(+) + a 3-oxo-glutaryl-[acp] methyl ester + NADPH ⇌ a 3R-hydroxyglutaryl-[acp] methyl ester + NADP(+)  (intracellular)

447. MNXR21510_i, EC 1.1.1.100
   H(+) + a 3-oxo-pimelyl-[acp] methyl ester + NADPH ⇌ a 3R-hydroxypimelyl-[acp] methyl ester + NADP(+)  (intracellular)

448. MNXR23883_i, EC 1.3.1.39
   H(+) + NADPH + a trans hexadecenoyl-[acp] ⇌ a palmitoyl-[acp] + NADP(+)  (intracellular)
   Genes: MetaCyc_GJNU_2531_MONOMER

449. MNXR62885_i, EC 6.2.1.20
   diphosphate(3-) + AMP + a palmitoyl-[acp] ⇌ palmitate + ATP + holo-[acyl-carrier protein]  (intracellular)

450. MNXR37202_i, EC 2.3.1.-
   (KDO)2-(palmitoleoyl-myristoyl)-lipid A + holo-[acyl-carrier protein] ⇌ a myristoyl-[acp] + (KDO)2-(palmitoleoyl)-lipid IVA  (intracellular)
   Genes: MetaCyc_GJNU_4143_MONOMER

451. MNXR37201_i, EC 2.3.1.-
   holo-[acyl-carrier protein] + Kdo2-lipid A(6-) ⇌ (KDO)2-(lauroyl)-lipid IVA + a myristoyl-[acp]  (intracellular)
   Genes: MetaCyc_GJNU_4143_MONOMER

452. MNXR62884_i, EC 6.2.1.20
   ATP + myristate + holo-[acyl-carrier protein] ⇌ diphosphate(3-) + AMP + a myristoyl-[acp]  (intracellular)

453. MNXR21397_i, EC 6.3.1.-
   H(+) + diphosphate(3-) + N-acetylmuramoyl-L-alanyl-D-isoglutaminyl-N-(β-D-asparaginyl)-L-lysyl-D-alanyl-D-alanine-diphosphoundecaprenyl-N-acetylglucosamine + AMP ⇌ N-acetylmuramoyl-L-alanyl-D-isoglutaminyl-N-(β-D-asparatyl)-L-lysyl-D-alanyl-D-alanine-diphosphoundecaprenyl-N-acetylglucosamine + NH4(+) + ATP  (intracellular)
   Genes: MetaCyc_GJNU_43_MONOMER or MetaCyc_GJNU_106_MONOMER or MetaCyc_GJNU_120_MONOMER or MetaCyc_GJNU_1282_MONOMER or MetaCyc_GJNU_1478_MONOMER or MetaCyc_GJNU_4068_MONOMER

454. MNXR37222_i, EC 2.5.1.61
   4 H(+) + H2O + 4 porphobilinogen(1-) ⇌ 4 H(+) + 4 NH4(+) + hydroxymethylbilane  (intracellular)
   Genes: MetaCyc_GJNU_4473_MONOMER

455. MNXR32575_i, EC 4.2.1.75
   H2O + uroporphyrinogen III(8-) ⇌ hydroxymethylbilane  (intracellular)
   Genes: MetaCyc_GJNU_4474_MONOMER

456. D-alanine:oxygen oxidoreductase (deaminating) (MNXR1423_i), EC 1.4.3.19, 1.4.3.3
   NH4(+) + hydrogen peroxide + pyruvate ⇌ D-alanine zwitterion + H2O + dioxygen  (intracellular)

457. MNXR21182_i
   4 H2O + 2 a peptidoglycan dimer (mycobacteria) ⇌ H(+) + a peptidoglycan with D,D cross-links (mycobacteria) + 4 D-alanine zwitterion + ω, mono-trans,octa-cis-decaprenyl diphosphate  (intracellular)
   Genes: MetaCyc_GJNU_529_MONOMER

458. MNXR21372_i, EC 2.4.1.-
   H(+) + ω, mono-trans,octa-cis-decaprenyl diphosphate + a peptidoglycan dimer (mycobacteria) ⇌ 2 N-acetylglucosamine--N-acetylmuramyl-(pentapeptide) pyrophosphoryl-decaprenol  (intracellular)
   Genes: MetaCyc_GJNU_529_MONOMER

459. MNXR62270_i, EC 2.4.1.227
   H(+) + N-acetylglucosamine--N-acetylmuramyl-(pentapeptide) pyrophosphoryl-decaprenol + UDP ⇌ N-acetylmuramoyl-pentapeptide-diphospho-decaprenol + UDP-N-acetyl-alpha-D-glucosamine(2-)  (intracellular)
   Genes: MetaCyc_GJNU_3894_MONOMER

460. MNXR62269_i, EC 2.7.8.-
   UDP-N-acetylmuramoyl-L-alanyl-D-glutamyl-6-carboxy-L-lysyl-D-alanyl-D-alanine + trans,octacis-decaprenyl phosphate ⇌ N-acetylmuramoyl-pentapeptide-diphospho-decaprenol + UMP(2-)  (intracellular)
   Genes: MetaCyc_GJNU_3891_MONOMER

461. MNXR37391_i, EC 2.7.8.13
   ditrans,octacis-undecaprenyl phosphate + UDP-N-acetylmuramoyl-L-alanyl-γ-D-glutamyl-L-lysyl-D-alanine ⇌ N-acetylmuramoyl-L-alanyl-γ-D-glutamyl-L-lysyl- D-alanyl-diphosphoundecaprenol + UMP(2-)  (intracellular)
   Genes: MetaCyc_GJNU_3891_MONOMER

462. MNXR62354_i, EC 2.4.1.227
   H(+) + N-acetylmuramoyl-L-alanyl-D-glutamyl-L-lysyl-D-alanine-diphosphoundecaprenyl-N-acetylglucosamine + UDP ⇌ N-acetylmuramoyl-L-alanyl-γ-D-glutamyl-L-lysyl- D-alanyl-diphosphoundecaprenol + UDP-N-acetyl-alpha-D-glucosamine(2-)  (intracellular)
   Genes: MetaCyc_GJNU_3894_MONOMER

463. MNXR36198_i, EC 2.7.8.13
   UDP-N-acetylmuramoyl-L-alanyl-gamma-D-glutamyl-L-lysyl-D-alanyl-D-alanine(3-) + ditrans,octacis-undecaprenyl phosphate ⇌ undecaprenyldiphosphonato-N-acetylmuramoyl-L-alanyl-D-gamma-glutamyl-L-lysyl-D-alanyl-D-alanine + UMP(2-)  (intracellular)
   Genes: MetaCyc_GJNU_3891_MONOMER

464. MNXR21181_i
   4 H2O + 2 a peptidoglycan dimer (mycobacteria) ⇌ H(+) + a peptidoglycan with L,D cross-links (mycobacteria) + 4 D-alanine zwitterion + ω, mono-trans,octa-cis-decaprenyl diphosphate  (intracellular)

465. D-Ala-D-Ala dipeptidase (MNXR612_i), EC 3.4.13.22, 3.4.17.14
   H2O + D-alanyl-D-alanine ⇌ 2 D-alanine zwitterion  (intracellular)
   Genes: MetaCyc_GJNU_4509_MONOMER

466. UDP-N-acetylmuramoyl-L-alanyl-D-glutamyl-6-carboxy-L-lysyl-D-alanyl-D-alanine carboxypeptidase (MNXR60968_i), EC 3.4.17.8
   D-alanine zwitterion + UDP-N-acetylmuramoyl-L-alanyl-D-glutamyl-meso-2,6-diaminoheptanedioate-D-alanine(4-) ⇌ UDP-N-acetylmuramoyl-L-alanyl-D-glutamyl-6-carboxy-L-lysyl-D-alanyl-D-alanine + H2O  (intracellular)
   Genes: MetaCyc_GJNU_1133_MONOMER or MetaCyc_GJNU_2257_MONOMER or MetaCyc_GJNU_2480_MONOMER

467. MNXR62348_i, EC 3.4.16.4
   a peptidoglycan dimer (meso-diaminopimelate containing) + 2 H2O ⇌ a peptidoglycan with D,D cross-links (meso-diaminopimelate containing) + 2 D-alanine zwitterion + Undecaprenyl diphosphate  (intracellular)
   Genes: MetaCyc_GJNU_1133_MONOMER or MetaCyc_GJNU_2257_MONOMER or MetaCyc_GJNU_2480_MONOMER

468. MNXR62358_i, EC 3.4.16.4
   H(+) + a peptidoglycan with D,D cross-link (E. faecium) + 4 D-alanine zwitterion + Undecaprenyl diphosphate ⇌ 2 a peptidoglycan dimer (E. faeciums) + 3 H2O  (intracellular)
   Genes: MetaCyc_GJNU_1133_MONOMER or MetaCyc_GJNU_2257_MONOMER or MetaCyc_GJNU_2480_MONOMER

469. MNXR62278_i, EC 3.4.16.4
   H(+) + a peptidoglycan with D,D cross-link (S. aureus) + 4 D-alanine zwitterion + Undecaprenyl diphosphate ⇌ 2 a peptidoglycan dimer (S. aureus) + 3 H2O  (intracellular)
   Genes: MetaCyc_GJNU_1133_MONOMER or MetaCyc_GJNU_2257_MONOMER or MetaCyc_GJNU_2480_MONOMER

470. MNXR35070_i, EC 3.4.17.14
   D-alanine zwitterion + UDP-N-acetylmuramoyl-L-alanyl-γ-D-glutamyl-L-lysyl-D-alanine ⇌ UDP-N-acetylmuramoyl-L-alanyl-gamma-D-glutamyl-L-lysyl-D-alanyl-D-alanine(3-) + H2O  (intracellular)
   Genes: MetaCyc_GJNU_1133_MONOMER or MetaCyc_GJNU_2257_MONOMER or MetaCyc_GJNU_2480_MONOMER

471. MNXR26369_i, EC 6.3.2.10
   H(+) + UDP-N-acetylmuramoyl-L-alanyl-gamma-D-glutamyl-L-lysyl-D-alanyl-D-alanine(3-) + ADP + phosphate ⇌ ATP + D-alanyl-D-alanine + UDP-N-acetylmuramoyl-L-alanyl-D-gamma-glutamyl-L-lysine(3-)  (intracellular)
   Genes: MetaCyc_GJNU_3890_MONOMER

472. MNXR19851_i, EC 3.4.16.4
   D-alanine zwitterion + a N-acetylglucosamine--N-acetylmuramyl-(tetrapeptide) pyrophosphoryl-undecaprenol ⇌ a lipid II + H2O  (intracellular)
   Genes: MetaCyc_GJNU_1133_MONOMER or MetaCyc_GJNU_2257_MONOMER or MetaCyc_GJNU_2480_MONOMER

473. MNXR61525_i, EC 2.4.1.129
   undecaprenyldiphosphonato-N-acetyl-(N-acetylglucosaminyl)muramoyl-L-alanyl-gamma-D-glutamyl-L-lysyl-D-alanyl-D-alanine + peptidoglycan ⇌ peptidoglycan + Undecaprenyl diphosphate  (intracellular)
   Genes: MetaCyc_GJNU_529_MONOMER

474. MNXR63920_i, EC 2.4.1.129
   H(+) + a peptidoglycan dimer (meso-diaminopimelate containing) + Undecaprenyl diphosphate ⇌ 2 N-acetylmuramoyl-L-alanyl-D-glutamyl-meso-2,6-diaminopimelyl-D-alanyl-D-alanine-diphosphoundecaprenyl-N-acetylglucosamine  (intracellular)
   Genes: MetaCyc_GJNU_3888_MONOMER

475. MNXR22558_i
   H(+) + nitrite + pyruvate ⇌ pyruvate oxime + dioxygen  (intracellular)

476. MNXR22557_i
   pyruvate + hydroxylamine ⇌ H2O + pyruvate oxime  (intracellular)

477. MNXR22261_i, EC 1.4.3.19
   H(+) + 2-iminoacetate + hydrogen peroxide ⇌ glycine + dioxygen  (intracellular)
   Genes: MetaCyc_GJNU_2831_MONOMER

478. MNXR63891_i, EC 4.1.2.5
   2-amino-3-hydroxybutanoic acid ⇌ glycine + acetaldehyde  (intracellular)
   Genes: MetaCyc_GJNU_2366_MONOMER

479. MNXR9226_i, EC 3.7.1.12
   H2O + cobalt-precorrin-5A ⇌ H(+) + cobalt-precorrin-5B + acetaldehyde  (intracellular)
   Genes: MetaCyc_GJNU_299_MONOMER

480. MNXR9218_i, EC 2.1.1.195
   2 H(+) + S-adenosyl-L-homocysteine + cobalt-precorrin-6A ⇌ S-adenosyl-L-methionine + cobalt-precorrin-5B  (intracellular)
   Genes: MetaCyc_GJNU_2672_MONOMER

481. RXN-13826
   precorrin-7: C44H52N4O14 + S-adenosyl-L-methionine ⇌ precorrin-8X(7-) + S-adenosyl-L-homocysteine + 2 H(+)  (intracellular)
   Genes: MetaCyc_GJNU_297_MONOMER

482. RXN-13824
   precorrin-6B + S-adenosyl-L-methionine ⇌ precorrin-7: C44H52N4O14 + S-adenosyl-L-homocysteine + CO(2) + 3 H(+)  (intracellular)
   Genes: MetaCyc_GJNU_297_MONOMER

483. MNXR5286_i, EC 2.1.1.107
   H(+) + 2 S-adenosyl-L-homocysteine + precorrin-2(7-) ⇌ 2 S-adenosyl-L-methionine + uroporphyrinogen III(8-)  (intracellular)
   Genes: MetaCyc_GJNU_520_MONOMER or MetaCyc_GJNU_1416_MONOMER or MetaCyc_GJNU_3405_MONOMER

484. MNXR61463_i, EC 1.2.4.4
   H(+) + 3-methyl-2-oxobutanoate + an [apo BCAA dehydrogenase E2 protein] N6-lipoyl-L-lysine ⇌ an [apo BCAA dehydrogenase E2 protein] N6-S-[2-methylpropanoyl]dihydrolipoyl-L-lysine + CO(2)  (intracellular)

485. MNXR19382_i, EC 2.3.1.168
   isobutyryl-CoA + an [apo BCAA dehydrogenase E2 protein] N6-dihydrolipoyl-L-lysine ⇌ an [apo BCAA dehydrogenase E2 protein] N6-S-[2-methylpropanoyl]dihydrolipoyl-L-lysine + CoA  (intracellular)

486. 3-methyl-2-oxobutanoate:NAD+ oxidoreductase (CoA-mehtylpropanoylating) (MNXR3956_i), EC 1.2.1.25
   CoA + 3-methyl-2-oxobutanoate + NAD(+) ⇌ NADH(2-) + CO(2) + isobutyryl-CoA  (intracellular)

487. MNXR20554_i, EC 1.2.4.4
   (S)-3-methyl-2-oxovalerate + an [apo BCAA dehydrogenase E2 protein] N6-lipoyl-L-lysine ⇌ [lipoamide acyltransferase] N6-S-[2-methylbutanoyl]dihydrolipoyl-L-lysine + CO(2)  (intracellular)

488. MNXR37192_i, EC 2.3.1.168
   2-methylbutanoyl-CoA + an [apo BCAA dehydrogenase E2 protein] N6-dihydrolipoyl-L-lysine ⇌ [lipoamide acyltransferase] N6-S-[2-methylbutanoyl]dihydrolipoyl-L-lysine + CoA  (intracellular)

489. (S)-3-methyl-2-oxopentanoate:NAD+ 2-oxidoreductase (CoA-methylbutanoylating) (MNXR32040_i), EC 1.2.1.-, 1.2.1.25
   CoA + (S)-3-methyl-2-oxovalerate + NAD(+) ⇌ NADH(2-) + CO(2) + 2-methylbutanoyl-CoA  (intracellular)
   Genes: MetaCyc_GJNU_4011_MONOMER

490. MNXR62231_i
   2-Hydroxymuconate semialdehyde + CO(2) ⇌ H(+) + H(+) + 2-hydroxy-5-carboxymuconate-6-semialdehyde  (intracellular)

491. MNXR21085_i
   H(+) + 2-hydroxy-5-carboxymuconate-6-semialdehyde ⇌ 3,4-dihydroxybenzoate + dioxygen  (intracellular)
   Genes: MetaCyc_GJNU_812_MONOMER

492. MNXR19333_i, EC 1.13.12.16
   nitroethane + dioxygen ⇌ nitrite + acetaldehyde + MNXM9214_i  (intracellular)
   Genes: MetaCyc_GJNU_1630_MONOMER

493. MNXR24220_i, EC 1.7.2.2
   7 H(+) + nitrite + 6 a reduced cytochrome c552 ⇌ 6 an oxidized cytochrome c552 + NH4(+) + 2 H2O  (intracellular)

494. RXN-13854
   NH4(+) + 2 H2O + 3 NAD(+) ⇌ nitrite + 3 NADH(2-) + 4 H(+)  (intracellular)
   Genes: MetaCyc_GJNU_1411_MONOMER or MetaCyc_GJNU_1424_MONOMER or MetaCyc_GJNU_4215_MONOMER

495. MNXR23952_i, EC 1.3.1.9
   H(+) + NADH(2-) + a trans dodec-2-enoyl-[acp] ⇌ a dodecanoyl-[acp] + NAD(+)  (intracellular)

496. MNXR23876_i, EC 1.3.1.39
   H(+) + NADPH + a trans dodec-2-enoyl-[acp] ⇌ NADP(+) + a dodecanoyl-[acp]  (intracellular)

497. MNXR54932_i, EC 6.2.1.20
   ATP + laurate + holo-[acyl-carrier protein] ⇌ diphosphate(3-) + AMP + a dodecanoyl-[acp]  (intracellular)
   Genes: MetaCyc_GJNU_3005_MONOMER

498. MNXR20176_i, EC 6.3.4.15
   a biotinylated [BCCP monomer] + diphosphate(3-) + AMP ⇌ a [biotin-carboxyl-carrier protein monomer] + ATP + biotin  (intracellular)
   Genes: MetaCyc_GJNU_2803_MONOMER

499. MNXR55353_i, EC 6.2.1.3
   diphosphate(3-) + (Z)-15-tetracosenoyl-CoA + AMP ⇌ CoA + ATP + nervonate  (intracellular)
   Genes: MetaCyc_GJNU_1260_MONOMER or MetaCyc_GJNU_1438_MONOMER or MetaCyc_GJNU_1568_MONOMER or MetaCyc_GJNU_2289_MONOMER or MetaCyc_GJNU_2331_MONOMER or MetaCyc_GJNU_2630_MONOMER or MetaCyc_GJNU_2661_MONOMER or MetaCyc_GJNU_2902_MONOMER or MetaCyc_GJNU_3632_MONOMER or MetaCyc_GJNU_3861_MONOMER or MetaCyc_GJNU_4227_MONOMER

500. RXN66-484
   pristanate + CoA + ATP ⇌ pristanoyl-CoA + diphosphate(3-) + AMP  (intracellular)
   Genes: MetaCyc_GJNU_1260_MONOMER or MetaCyc_GJNU_1438_MONOMER or MetaCyc_GJNU_1568_MONOMER or MetaCyc_GJNU_2289_MONOMER or MetaCyc_GJNU_2331_MONOMER or MetaCyc_GJNU_2630_MONOMER or MetaCyc_GJNU_2661_MONOMER or MetaCyc_GJNU_2902_MONOMER or MetaCyc_GJNU_3632_MONOMER or MetaCyc_GJNU_3861_MONOMER or MetaCyc_GJNU_4227_MONOMER

501. RXN66-480
   phytenate: C20H37O2 + ATP + CoA ⇌ phytenoyl-CoA: C41H68N7O17P3S + AMP + diphosphate(3-)  (intracellular)
   Genes: MetaCyc_GJNU_1260_MONOMER or MetaCyc_GJNU_1438_MONOMER or MetaCyc_GJNU_1568_MONOMER or MetaCyc_GJNU_2289_MONOMER or MetaCyc_GJNU_2331_MONOMER or MetaCyc_GJNU_2630_MONOMER or MetaCyc_GJNU_2661_MONOMER or MetaCyc_GJNU_2902_MONOMER or MetaCyc_GJNU_3632_MONOMER or MetaCyc_GJNU_3861_MONOMER or MetaCyc_GJNU_4227_MONOMER

502. MNXR2041_i, EC 6.2.1.2, 6.2.1.3
   diphosphate(3-) + AMP + octanoyl-CoA(4-) ⇌ CoA + ATP + octanoate  (intracellular)
   Genes: MetaCyc_GJNU_1260_MONOMER or MetaCyc_GJNU_1376_MONOMER or MetaCyc_GJNU_1438_MONOMER or MetaCyc_GJNU_1568_MONOMER or MetaCyc_GJNU_2289_MONOMER or MetaCyc_GJNU_2331_MONOMER or MetaCyc_GJNU_2630_MONOMER or MetaCyc_GJNU_2661_MONOMER or MetaCyc_GJNU_2902_MONOMER or MetaCyc_GJNU_3632_MONOMER or MetaCyc_GJNU_3861_MONOMER or MetaCyc_GJNU_4227_MONOMER

503. MNXR37668_i, EC 6.2.1.20
   ATP + octanoate + holo-[acyl-carrier protein] ⇌ diphosphate(3-) + AMP + an octanoyl-[acp]  (intracellular)
   Genes: MetaCyc_GJNU_3005_MONOMER

504. MNXR1994_i, EC 6.2.1.3
   caprate + CoA + ATP ⇌ diphosphate(3-) + AMP + decanoyl-CoA  (intracellular)
   Genes: MetaCyc_GJNU_1260_MONOMER or MetaCyc_GJNU_1438_MONOMER or MetaCyc_GJNU_1568_MONOMER or MetaCyc_GJNU_2289_MONOMER or MetaCyc_GJNU_2331_MONOMER or MetaCyc_GJNU_2630_MONOMER or MetaCyc_GJNU_2661_MONOMER or MetaCyc_GJNU_2902_MONOMER or MetaCyc_GJNU_3632_MONOMER or MetaCyc_GJNU_3861_MONOMER or MetaCyc_GJNU_4227_MONOMER

505. diphosphate phosphohydrolase (MNXR4373_i), EC 3.6.1.1
   H(+) + 2 phosphate ⇌ diphosphate(3-) + H2O  (intracellular)
   Genes: MetaCyc_GJNU_4540_MONOMER or MetaCyc_GJNU_2375_MONOMER

506. MNXR62726_i, EC 6.2.1.3
   diphosphate(3-) + AMP + eicosapentaenoyl-CoA ⇌ CoA + all-cis-5,8,11,14,17-icosapentaenoate + ATP  (intracellular)
   Genes: MetaCyc_GJNU_1260_MONOMER or MetaCyc_GJNU_1438_MONOMER or MetaCyc_GJNU_1568_MONOMER or MetaCyc_GJNU_2289_MONOMER or MetaCyc_GJNU_2331_MONOMER or MetaCyc_GJNU_2630_MONOMER or MetaCyc_GJNU_2661_MONOMER or MetaCyc_GJNU_2902_MONOMER or MetaCyc_GJNU_3632_MONOMER or MetaCyc_GJNU_3861_MONOMER or MetaCyc_GJNU_4227_MONOMER

507. MNXR62670_i, EC 6.2.1.3
   2 H(+) + 3-oxocholest-4-en-26-oate + CoA + ATP ⇌ diphosphate(3-) + AMP + 3-oxocholest-4-en-26-oyl-CoA  (intracellular)
   Genes: MetaCyc_GJNU_1260_MONOMER or MetaCyc_GJNU_1438_MONOMER or MetaCyc_GJNU_1568_MONOMER or MetaCyc_GJNU_2289_MONOMER or MetaCyc_GJNU_2331_MONOMER or MetaCyc_GJNU_2630_MONOMER or MetaCyc_GJNU_2661_MONOMER or MetaCyc_GJNU_2902_MONOMER or MetaCyc_GJNU_3632_MONOMER or MetaCyc_GJNU_3861_MONOMER or MetaCyc_GJNU_4227_MONOMER

508. MNXR55347_i, EC 6.2.1.3
   diphosphate(3-) + AMP + α-linolenoyl-CoA ⇌ CoA + ATP + alpha-linolenate  (intracellular)
   Genes: MetaCyc_GJNU_1260_MONOMER or MetaCyc_GJNU_1438_MONOMER or MetaCyc_GJNU_1568_MONOMER or MetaCyc_GJNU_2289_MONOMER or MetaCyc_GJNU_2331_MONOMER or MetaCyc_GJNU_2630_MONOMER or MetaCyc_GJNU_2661_MONOMER or MetaCyc_GJNU_2902_MONOMER or MetaCyc_GJNU_3632_MONOMER or MetaCyc_GJNU_3861_MONOMER or MetaCyc_GJNU_4227_MONOMER

509. MNXR22341_i, EC 6.2.1.3
   diphosphate(3-) + AMP + 3-[(3aS,4S,7aS)-7a-methyl-1,5-dioxo-octahydro-1H-inden-4-yl]propanoyl-CoA ⇌ CoA + ATP + 9,17-dioxo-1,2,3,4,10,19-hexanorandrostan-5-oate  (intracellular)
   Genes: MetaCyc_GJNU_1260_MONOMER or MetaCyc_GJNU_1438_MONOMER or MetaCyc_GJNU_1568_MONOMER or MetaCyc_GJNU_2289_MONOMER or MetaCyc_GJNU_2331_MONOMER or MetaCyc_GJNU_2630_MONOMER or MetaCyc_GJNU_2661_MONOMER or MetaCyc_GJNU_2902_MONOMER or MetaCyc_GJNU_3632_MONOMER or MetaCyc_GJNU_3861_MONOMER or MetaCyc_GJNU_4227_MONOMER

510. MNXR64141_i, EC 6.2.1.-
   diphosphate(3-) + AMP + a 3-methyl-branched 2,3,4-saturated fatty acyl-CoA ⇌ CoA + ATP + a 3-methyl-branched 2,3,4-saturated fatty acid  (intracellular)
   Genes: MetaCyc_GJNU_1260_MONOMER or MetaCyc_GJNU_2630_MONOMER or MetaCyc_GJNU_2661_MONOMER or MetaCyc_GJNU_3632_MONOMER

511. MNXR2015_i, EC 6.2.1.3
   diphosphate(3-) + AMP + linoleoyl-CoA(4-) ⇌ CoA + linoleate + ATP  (intracellular)
   Genes: MetaCyc_GJNU_1260_MONOMER or MetaCyc_GJNU_1438_MONOMER or MetaCyc_GJNU_1568_MONOMER or MetaCyc_GJNU_2289_MONOMER or MetaCyc_GJNU_2331_MONOMER or MetaCyc_GJNU_2630_MONOMER or MetaCyc_GJNU_2661_MONOMER or MetaCyc_GJNU_2902_MONOMER or MetaCyc_GJNU_3632_MONOMER or MetaCyc_GJNU_3861_MONOMER or MetaCyc_GJNU_4227_MONOMER

512. RXN66-483
   a 2-methyl branched 2,3,4-saturated fatty acid: + CoA + ATP ⇌ a 2-methyl branched 2,3,4-saturated fatty acyl-CoA: + diphosphate(3-) + AMP  (intracellular)
   Genes: MetaCyc_GJNU_1260_MONOMER or MetaCyc_GJNU_2630_MONOMER or MetaCyc_GJNU_2661_MONOMER or MetaCyc_GJNU_3632_MONOMER

513. MNXR62071_i, EC 2.7.7.19
   ATP + messenger RNA ⇌ diphosphate(3-) + messenger RNA  (intracellular)
   Genes: MetaCyc_GJNU_4208_MONOMER

514. MNXR20434_i, EC 2.7.7.42
   ATP + a glutamine synthase ⇌ diphosphate(3-) + adenylyl-glutamine synthase  (intracellular)
   Genes: MetaCyc_GJNU_2713_MONOMER

515. MNXR62640_i, EC 2.5.1.3
   2 H(+) + 2-Methyl-4-amino-5-hydroxymethylpyrimidine diphosphate + 2-(2-carboxy-4-methylthiazol-5-yl)ethyl phosphate ⇌ diphosphate(3-) + CO(2) + thiamine(1+) monophosphate(2-)  (intracellular)

516. MNXR24112_i, EC 1.2.4.1
   H(+) + pyruvate + a [pyruvate dehydrogenase E2 protein] N6-lipoyl-L-lysine ⇌ CO(2) + a [pyruvate dehydrogenase E2 protein] N6-S-acetyldihydrolipoyl-L-lysine  (intracellular)
   Genes: MetaCyc_GJNU_74_MONOMER or MetaCyc_GJNU_2343_MONOMER or MetaCyc_GJNU_4010_MONOMER or MetaCyc_GJNU_4011_MONOMER or MetaCyc_GJNU_2344_MONOMER

517. MNXR24111_i, EC 2.3.1.12
   CoA + a [pyruvate dehydrogenase E2 protein] N6-S-acetyldihydrolipoyl-L-lysine ⇌ a [pyruvate dehydrogenase E2 protein] N6-dihydrolipoyl-L-lysine + acetyl-CoA(4-)  (intracellular)
   Genes: MetaCyc_GJNU_74_MONOMER or MetaCyc_GJNU_4010_MONOMER or MetaCyc_GJNU_4011_MONOMER

518. MNXR24110_i, EC 1.8.1.4
   H(+) + NADH(2-) + a [pyruvate dehydrogenase E2 protein] N6-lipoyl-L-lysine ⇌ a [pyruvate dehydrogenase E2 protein] N6-dihydrolipoyl-L-lysine + NAD(+)  (intracellular)
   Genes: MetaCyc_GJNU_74_MONOMER or MetaCyc_GJNU_4010_MONOMER or MetaCyc_GJNU_4011_MONOMER or MetaCyc_GJNU_2348_MONOMER

519. MNXR23949_i, EC 1.3.1.9
   H(+) + NADH(2-) + a trans hex-2-enoyl-[acp] ⇌ a hexanoyl-[acp] + NAD(+)  (intracellular)

520. MNXR23866_i, EC 1.3.1.39
   H(+) + NADPH + a trans hex-2-enoyl-[acp] ⇌ NADP(+) + a hexanoyl-[acp]  (intracellular)

521. MNXR62742_i, EC 1.1.1.100
   H(+) + NADPH + a 3-oxo-docosapentaenoyl [acp] ⇌ NADP(+) + 3R-hydroxy-docosapentaenoyl [acp]  (intracellular)
   Genes: MetaCyc_GJNU_2531_MONOMER

522. MNXR19616_i, EC 1.1.1.100
   H(+) + NADPH + a 3-oxoacyl-[acp] ⇌ NADP(+) + a (3R)-3-hydroxyacyl-[acyl-carrier protein]  (intracellular)
   Genes: MetaCyc_GJNU_2531_MONOMER

523. MNXR19611_i, EC 4.2.1.59
   H2O + a trans-2-enoyl-[acyl-carrier protein] ⇌ a (3R)-3-hydroxyacyl-[acyl-carrier protein]  (intracellular)
   Genes: MetaCyc_GJNU_2531_MONOMER

524. MNXR61626_i, EC 1.1.1.157
   H(+) + NADPH + acetoacetyl-CoA ⇌ (S)-3-hydroxybutanoyl-CoA(4-) + NADP(+)  (intracellular)
   Genes: MetaCyc_GJNU_2626_MONOMER or MetaCyc_GJNU_3949_MONOMER

525. MNXR23872_i, EC 1.3.1.39
   H(+) + NADPH + a trans-Δ2-decenoyl-[acp] ⇌ NADP(+) + a decanoyl-[acp]  (intracellular)

526. RXN-14014
   (4S)-4-hydroxy-2,3,4,5-tetrahydro-(2S)-dipicolinate + NADPH + H(+) ⇌ (S)-2,3,4,5-tetrahydrodipicolinate(2-) + NADP(+) + H2O  (intracellular)

527. MNXR23862_i, EC 1.3.1.39
   H(+) + NADPH + a crotonyl-[acp] ⇌ NADP(+) + a butyryl-[acp]  (intracellular)
   Genes: MetaCyc_GJNU_2531_MONOMER

528. MNXR23948_i, EC 1.3.1.9
   H(+) + NADH(2-) + a crotonyl-[acp] ⇌ a butyryl-[acp] + NAD(+)  (intracellular)

529. MNXR37880_i, EC 2.3.1.41
   CO(2) + a 3-oxo-hexanoyl-[acp] + holo-[acyl-carrier protein] ⇌ a butyryl-[acp] + a malonyl-[acp]  (intracellular)
   Genes: MetaCyc_GJNU_2132_MONOMER

530. MNXR64018_i, EC 2.3.1.41
   a cis-delta19-C38:1-[acp] + a malonyl-[acp] ⇌ a cis-delta21-3-oxo-C40:1-[acp] + CO(2) + holo-[acyl-carrier protein]  (intracellular)
   Genes: MetaCyc_GJNU_2132_MONOMER

531. MNXR37479_i
   intracellular S0 + holo-[acyl-carrier protein] ⇌ a perthiol + intracellular S0  (intracellular)

532. MNXR64033_i, EC 2.3.1.41
   a cis-delta7-C26:1-[acp] + a malonyl-[acp] ⇌ a cis-delta9-3-oxo-C28:1-[acp] + CO(2) + holo-[acyl-carrier protein]  (intracellular)
   Genes: MetaCyc_GJNU_2132_MONOMER

533. MNXR64084_i, EC 2.3.1.41
   a cis-delta15-C34:1-[acp] + a malonyl-[acp] ⇌ a cis-delta17-3-oxo-C36:1-[acp] + CO(2) + holo-[acyl-carrier protein]  (intracellular)
   Genes: MetaCyc_GJNU_2132_MONOMER

534. MNXR62886_i, EC 6.2.1.20
   stearate + ATP + holo-[acyl-carrier protein] ⇌ diphosphate(3-) + AMP + a stearoyl-[acp]  (intracellular)

535. CTP:N-acylneuraminate cytidylyltransferase (MNXR57146_i), EC 2.7.7.43
   diphosphate(3-) + CMP-N-acyl-beta-neuraminate ⇌ N-acylneuraminate + CTP(3-)  (intracellular)
   Genes: MetaCyc_GJNU_89_MONOMER or MetaCyc_GJNU_92_MONOMER

536. MNXR63849_i, EC 2.7.7.43
   H(+) + diphosphate(3-) + CMP-N-acetyl-beta-neuraminate ⇌ CTP(3-) + N-acetylneuraminate  (intracellular)
   Genes: MetaCyc_GJNU_89_MONOMER or MetaCyc_GJNU_92_MONOMER

537. MNXR62044_i, EC 2.5.1.56
   H2O + N-acetyl-alpha-D-mannosamine + phosphoenolpyruvate ⇌ phosphate + N-acetylneuraminate  (intracellular)
   Genes: MetaCyc_GJNU_81_MONOMER or MetaCyc_GJNU_93_MONOMER or MetaCyc_GJNU_720_MONOMER

538. MNXR61854_i, EC 4.1.3.3
   pyruvate + N-acetyl-alpha-D-mannosamine ⇌ N-acetylneuraminate  (intracellular)
   Genes: MetaCyc_GJNU_2316_MONOMER

539. MNXR64146_i, EC 6.2.1.-
   diphosphate(3-) + AMP + a (R)-2-hydroxy straight chain 2,3,4-saturated fatty acyl CoA ⇌ CoA + ATP + a (R)-2-hydroxy straight chain 2,3,4-saturated fatty acid  (intracellular)

540. MNXR64009_i, EC 2.3.1.41
   a cis-delta17-C36:1-[acp] + a malonyl-[acp] ⇌ a cis-delta19-3-oxo-C38:1-[acp] + CO(2) + holo-[acyl-carrier protein]  (intracellular)
   Genes: MetaCyc_GJNU_2132_MONOMER

541. 3-(indol-3-yl)pyruvate:ferredoxin oxidoreductase (decarboxylating,CoA-indole-acetylating) (MNXR8401_i), EC 1.2.7.8
   CO(2) + reduced ferredoxin + indol-3-ylacetyl-CoA(4-) ⇌ CoA + oxidized ferredoxin + 3-(indol-3-yl)pyruvate  (intracellular)
   Genes: MetaCyc_GJNU_180_MONOMER or MetaCyc_GJNU_181_MONOMER or MetaCyc_GJNU_2181_MONOMER or MetaCyc_GJNU_3274_MONOMER

542. Ferredoxin:NADP+ oxidoreductase (MNXR2293_i), EC 1.18.1.2
   H(+) + 2 reduced ferredoxin + NADP(+) ⇌ 2 oxidized ferredoxin + NADPH  (intracellular)
   Genes: MetaCyc_GJNU_177_MONOMER

543. MNXR63788_i, EC 2.3.1.41
   H(+) + a palmitoyl-[acp] + malonyl-CoA ⇌ a 3-oxo-stearoyl-[acp] + CoA + CO(2)  (intracellular)
   Genes: MetaCyc_GJNU_2132_MONOMER

544. MNXR19524_i, EC 2.4.2.37
   ADP-D-ribosyl-(dinitrogen reductase) + nicotinamide ⇌ a dinitrogen reductase + NAD(+)  (intracellular)
   Genes: MetaCyc_GJNU_1592_MONOMER

545. MNXR19817_i, EC 3.2.2.24
   ADP-D-ribosyl-(dinitrogen reductase) ⇌ a dinitrogen reductase + ADP-D-ribose  (intracellular)
   Genes: MetaCyc_GJNU_1645_MONOMER

546. MNXR26379_i, EC 1.17.1.4
   2 H(+) + NADH(2-) + urate ⇌ 9H-xanthine + H2O + NAD(+)  (intracellular)
   Genes: MetaCyc_GJNU_1499_MONOMER

547. Dihydrolipoamide:NAD+ oxidoreductase (MNXR55548_i), EC 1.8.1.4
   H(+) + NADH(2-) + lipoamide ⇌ (R)-dihydrolipoamide + NAD(+)  (intracellular)
   Genes: MetaCyc_GJNU_2348_MONOMER

548. MNXR22918_i, EC 1.8.1.4
   H(+) + NADH(2-) + an [apo BCAA dehydrogenase E2 protein] N6-lipoyl-L-lysine ⇌ an [apo BCAA dehydrogenase E2 protein] N6-dihydrolipoyl-L-lysine + NAD(+)  (intracellular)
   Genes: MetaCyc_GJNU_2348_MONOMER

549. MNXR22917_i, EC 1.8.1.4
   H(+) + NADH(2-) + a [2-oxoglutarate dehydrogenase E2 protein] N6-lipoyl-L-lysine ⇌ a [2-oxoglutarate dehydrogenase E2 protein] N6-dihydrolipoyl-L-lysine + NAD(+)  (intracellular)
   Genes: MetaCyc_GJNU_74_MONOMER or MetaCyc_GJNU_4010_MONOMER or MetaCyc_GJNU_4011_MONOMER or MetaCyc_GJNU_2348_MONOMER

550. MNXR37719_i, EC 1.5.1.-
   5,6,7,8-tetrahydrobiopterin + NAD(+) ⇌ H(+) + NADH(2-) + 7,8-dihydrobiopterin  (intracellular)

551. MNXR37718_i, EC 4.2.1.96
   4a-hydroxytetrahydrobiopterin ⇌ H2O + 7,8-dihydrobiopterin  (intracellular)
   Genes: MetaCyc_GJNU_567_MONOMER

552. MNXR61473_i, EC 1.8.1.4
   H(+) + NADH(2-) + a [lipoyl-carrier protein] N6-lipoyl-L-lysine ⇌ a [lipoyl-carrier protein] N6-dihydrolipoyl-L-lysine + NAD(+)  (intracellular)
   Genes: MetaCyc_GJNU_2348_MONOMER

553. MNXR23091_i, EC 1.2.1.-
   2 H2O + L-1-piperideine-6-carboxylate + NAD(+) ⇌ H(+) + NADH(2-) + L-2-aminoadipate  (intracellular)
   Genes: MetaCyc_GJNU_1336_MONOMER

554. L-Histidinol:NAD+ oxidoreductase (MNXR2968_i), EC 1.1.1.23
   3 H(+) + 2 NADH(2-) + L-histidine zwitterion ⇌ L-histidinol(1+) + H2O + 2 NAD(+)  (intracellular)
   Genes: MetaCyc_GJNU_3384_MONOMER

555. Fe2+:NAD+ oxidoreductase (MNXR7459_i), EC 1.16.1.2, 1.16.1.7
   H(+) + 2 Fe(2+) + NAD(+) ⇌ NADH(2-) + 2 Fe(3+)  (intracellular)
   Genes: MetaCyc_GJNU_3376_MONOMER

556. MNXR3146_i, EC 1.1.1.86
   H(+) + (S)-2-hydroxy-2-ethyl-3-oxobutanoate + NADPH ⇌ (2R,3R)-2,3-dihydroxy-3-methylpentanoate + NADP(+)  (intracellular)
   Genes: MetaCyc_GJNU_3552_MONOMER

557. MNXR27149_i, EC 1.1.1.-
   H(+) + 3-keto-beta-D-galactose + NADPH ⇌ beta-D-galactose + NADP(+)  (intracellular)

558. MNXR22117_i, EC 3.2.1.23
   H2O + XLXG xyloglucan oligosaccharide ⇌ beta-D-galactose + XXXG xyloglucan oligosaccharide  (intracellular)
   Genes: MetaCyc_GJNU_2255_MONOMER

559. MNXR22118_i, EC 3.2.1.23
   2 H2O + XLLG xyloglucan oligosaccharide ⇌ 2 beta-D-galactose + XXXG xyloglucan oligosaccharide  (intracellular)
   Genes: MetaCyc_GJNU_2255_MONOMER

560. MNXR61892_i, EC 3.2.1.108, 3.2.1.23
   H2O + alpha-lactose ⇌ beta-D-glucose + beta-D-galactose  (intracellular)
   Genes: MetaCyc_GJNU_2255_MONOMER

561. MNXR63102_i, EC 3.2.1.21
   H2O + (R)-4-hydroxymandelonitrile beta-D-glucoside ⇌ beta-D-glucose + hydrogen cyanide + 4-hydroxybenzaldehyde  (intracellular)
   Genes: MetaCyc_GJNU_220_MONOMER or MetaCyc_GJNU_2255_MONOMER

562. MNXR63103_i, EC 3.2.1.21
   H2O + linustatin ⇌ beta-D-glucose + linamarin  (intracellular)
   Genes: MetaCyc_GJNU_220_MONOMER or MetaCyc_GJNU_2255_MONOMER